TRUNC_050 (petemeng/metagenomics-best-practices): chitin degradation III (Serratia)
Organism: an organism or community that the file does not name
8 reactions and 1 gene.

1. chitobiose N-acetylglucosaminohydrolase (rxn00016_c0), EC 3.2.1.52
   H2O + Chitobiose → 2 N-Acetyl-D-glucosamine  (cytosol)
   Genes: TRUNC_050__k141_22112_47

2. beta-D-Galactosyl-1,4-beta-D-glucosylceramide N-acetylhexosaminohydrolase (rxn02495_c0), EC 3.2.1.52
   H2O + GA2 → N-Acetyl-D-chondrosamine + LacCer  (cytosol)
   Genes: TRUNC_050__k141_22112_47

3. Trihexosylceramide N-acetylhexosaminohydrolase (rxn02922_c0), EC 3.2.1.52
   H2O + Globoside → N-Acetyl-D-chondrosamine + Trihexosylceramide  (cytosol)
   Genes: TRUNC_050__k141_22112_47

4. N-Acetyl-D-galactosaminyl-(N-acetylneuraminyl)-D-galactosyl-D- glucosylceramide N-acetylhexosaminohydrolase (rxn06737_c0), EC 3.2.1.52
   H2O + GM2 → N-Acetyl-D-chondrosamine + GM3  (cytosol)
   Genes: TRUNC_050__k141_22112_47

5. chitobiose N-acetylglucosaminohydrolase (rxn15005_c0), EC 3.2.1.52
   H2O + Chitobiose → 2 N-Acetyl-beta-D-glucosamine  (cytosol)
   Genes: TRUNC_050__k141_22112_47

6. beta-D-Galactosyl-1,4-beta-D-glucosylceramide N-acetylhexosaminohydrolase (rxn15406_c0), EC 3.2.1.52
   H2O + GA2 → LacCer + N-Acetyl-beta-D-galactosamine  (cytosol)
   Genes: TRUNC_050__k141_22112_47

7. Trihexosylceramide N-acetylhexosaminohydrolase (rxn15451_c0), EC 3.2.1.52
   H2O + Globoside → Trihexosylceramide + N-Acetyl-beta-D-galactosamine  (cytosol)
   Genes: TRUNC_050__k141_22112_47

8. N-Acetyl-D-galactosaminyl-(N-acetylneuraminyl)-D-galactosyl-D- glucosylceramide N-acetylhexosaminohydrolase (rxn15478_c0), EC 3.2.1.52
   H2O + GM2 → GM3 + N-Acetyl-beta-D-galactosamine  (cytosol)
   Genes: TRUNC_050__k141_22112_47